One subsystem of AGORA2 Klebsiella pneumoniae ATCC BAA 2146, a genome-scale metabolic model of Klebsiella pneumoniae ATCC BAA 2146, version 2.01: 22 reactions and 53 genes.
Reactions are grouped by the subsystem they have in other AGORA2 strains.

reaction | equation | compartment | EC | gene rule | PMID
3, 4-Dihydroxyphenylethyleneglycol:NAD+ Oxidoreductase | 3,4-Dihydroxymandelaldehyde + H+ + NADH ⇌ 3,4-Dihydroxyphenylethyleneglycol + NAD+ | cytoplasm | 1.1.1.1 | WP_004177639.1 or G000_RS02260 or WP_002901714.1 or WP_004173216.1 or WP_002901258.1 or G000_RS15145 or G000_RS06215 or G000_RS05435 or G000_RS16050 or WP_004151427.1 or G000_RS18030 or G000_RS16860 or WP_004217197.1 or WP_002904422.1 | -
3-Hydroxyphenylacetate,NADH:oxygen oxidoreductase (3-hydroxylating) | 3-Hydroxyphenylacetate + H+ + NADH + O2 → (3,4-dihydroxyphenyl)acetate + H2O + NAD+ | cytoplasm | 1.14.13.3 | WP_002887467.1 or G000_RS27145 | -
3,4-dihydroxyphenylacetate 2,3-dioxygenase | (3,4-dihydroxyphenyl)acetate + O2 → 5-Carboxymethyl-2-hydroxymuconate semialdehyde + H+ | cytoplasm | 1.13.11.15 | WP_002887492.1 or G000_RS27115 or WP_002887492.1 or G000_RS27115 | -
4 carboxy 2 hydroxymuconate 6 semialdehyde dehydrogenase | 5-Carboxymethyl-2-hydroxymuconate semialdehyde + H2O + NAD+ → 5-Carboxymethyl-2-hydroxymuconate + 2 H+ + NADH | cytoplasm | 1.1.1.312 | G000_RS27110 or WP_002887494.1 | -
5 carboxymethyl 2 hydroxymuconate delta isomerase | 5-Carboxymethyl-2-hydroxymuconate ⇌ 5-Carboxy-2-oxohept-3-enedioate | cytoplasm | 5.3.3.10 | G000_RS27120 | -
5 carboxy 2 oxohept 3 enedioate decarboxylation | 5-Carboxy-2-oxohept-3-enedioate + H+ → 2-Hydroxyhepta-2-4-dienedioate + CO2 | cytoplasm | 4.1.1.68 | G000_RS27105 or G000_RS27100 | -
2-hydroxyhepta-2,4-diene-1,7-dioate isomerase | 2-Hydroxyhepta-2-4-dienedioate ⇌ 2-Oxohept-3-ene-1,7-dioate | cytoplasm | 4.1.1.68 | WP_002887500.1 or WP_002887498.1 or G000_RS27105 or G000_RS27100 | -
2-oxo-hept-3-ene-1,7-dioate hydratase | 2-Oxohept-3-ene-1,7-dioate + H2O → 2,4-Dihydroxyhept-2-enedioate | cytoplasm | 4.2.1.- | G000_RS27125 or WP_002887487.1 | -
2,4-dihydroxyhept-2-ene-1,7-dioic acid aldolase | 2,4-Dihydroxyhept-2-enedioate → Pyruvate + Succinic semialdehyde | cytoplasm | 4.1.2.52 | G000_RS27130 | -
Dopachrome Tautomerase | L-dopachromate ⇌ 5,6-dihydroxyindole-2-carboxylate | cytoplasm | 5.3.3.12 | G000_RS05315 | -
Arogenate dehydrogenase (NAD+) | L-Arogenate + NAD+ ⇌ CO2 + NADH + L-tyrosine | cytoplasm | 1.3.1.43 | 1263871.3.3324_10_23.peg | -
2-iminoacetate synthase | S-Adenosyl-L-methionine + NADPH + L-tyrosine ⇌ 5-Deoxyadenosine + H+ + Iminoglycine + L-methionine + NADP+ + p-Cresol | cytoplasm | - | 1263871.3.4850.peg | -
Tyrosine Transaminase | 2-Oxoglutarate + L-tyrosine ⇌ 3-(4-hydroxyphenyl)pyruvate + L-glutamate | cytoplasm | 2.6.1.1, 2.6.1.5, 2.6.1.57, 2.6.1.9 | 1263871.3.1340_21.peg or 1263871.3.2802_20.peg or 1263871.3.3431_21.peg or 1263871.3.429_21.peg or 1263871.3.433_16.peg or 1263871.3.4920_16.peg or 1263871.3.686_21.peg or 1263871.3.704_21.peg or 1263871.3.913_21.peg or 1263871.3.914_21.peg | -
4-Hydroxyphenylpyruvate:Oxygen Oxidoreductase | 3-(4-hydroxyphenyl)pyruvate + O2 → CO2 + homogentisate | cytoplasm | 1.13.11.27 | WP_004200247.1 or G000_RS15500 or G000_RS15500 or WP_004200247.1 | -
4-Hydroxyphenylpyruvate:oxygen oxidoreductase (decarboxylating) | 2 3-(4-hydroxyphenyl)pyruvate + O2 → 2 4-hydroxyphenylacetate + 2 CO2 | cytoplasm | - | WP_002896406.1 | -
4-hydroxyphenylacetate,nadh[c]:oxygen oxidoreductase (3-hydroxylating) | 4-hydroxyphenylacetate + H+ + NADH + O2 → (3,4-dihydroxyphenyl)acetate + H2O + NAD+ | cytoplasm | 1.14.13.3 | WP_002887467.1 or G000_RS27145 | -
3-Maleylpyruvate cis-trans-isomerase | Maleylpyruvate ⇌ 3-Fumarylpyruvate | cytoplasm | - | WP_002891856.1 or WP_002920140.1 | -
prephenate dehydrogenase | NAD+ + Prephenate → 3-(4-hydroxyphenyl)pyruvate + CO2 + NADH | cytoplasm | 1.3.1.12 | 1263871.3.3324_10_23.peg | -
PrephenateNADP+ oxidoreductase(decarboxylating) | NADP+ + Prephenate → 3-(4-hydroxyphenyl)pyruvate + CO2 + NADPH | cytoplasm | 1.3.1.13 | G000_RS11325 | -
ATP:[protein]-L-tyrosine O-phosphotransferase (receptor-type) | ATP + H+ + Protein tyrosine ⇌ Protein Tyrosine Phosphate + ADP | cytoplasm | - | WP_004200025.1 or WP_004150925.1 or WP_002888340.1 or WP_002917727.1 | -
Catechol O-Methyltransferase | S-Adenosyl-L-methionine + Tyramine → N-methyltyraminium + S-Adenosyl-L-homocysteine + H+ | cytoplasm | 2.1.1.6 | G000_RS09905 | -
Tyramine:Oxygen Oxidoreductase (Deaminating) (Flavin-Containing) (Cytosol) | H2O + O2 + Tyramine → (4-hydroxyphenyl)acetaldehyde + Hydrogen peroxide + Ammonium | cytoplasm | 1.4.3.21, 1.4.3.4, 1.4.9.2, 1.4.99.4 | G000_RS25080 | -

Genes: 1263871.3.4850.peg, WP_004177639.1, G000_RS02260, WP_002901714.1, WP_004173216.1, WP_002901258.1, G000_RS15145, G000_RS06215, G000_RS05435, G000_RS16050, WP_004151427.1, G000_RS18030, G000_RS16860, WP_004217197.1, WP_002904422.1, WP_004200247.1, G000_RS15500, WP_002896406.1, WP_002887467.1, G000_RS27145, G000_RS27110, WP_002887494.1, G000_RS27105, G000_RS27100, G000_RS27120, G000_RS05315, G000_RS27130, WP_002887492.1, G000_RS27115, WP_002887500.1, WP_002887498.1, 1263871.3.3324_10_23.peg, WP_002891856.1, WP_002920140.1, G000_RS27125, WP_002887487.1, G000_RS11325, WP_004200025.1, WP_004150925.1, WP_002888340.1, WP_002917727.1, G000_RS09905, G000_RS25080, 1263871.3.1340_21.peg, 1263871.3.2802_20.peg, 1263871.3.3431_21.peg, 1263871.3.429_21.peg, 1263871.3.433_16.peg, 1263871.3.4920_16.peg, 1263871.3.686_21.peg, 1263871.3.704_21.peg, 1263871.3.913_21.peg, 1263871.3.914_21.peg

Subsystem: Tyrosine metabolism